Isomerization reactions in Kluyveromyces marxianus
Subsystem of The Consensus Genome-Scale Metabolic Model of Kluyveromyces marxianus (LabFisUFV/KmarxianusEthanol), a genome-scale metabolic model of Kluyveromyces marxianus. It holds 3 reactions.

1. Fructose 1-6-biphosphate conversions (beta-D-Fructose1,6-phosphate=>Fructose1,6-phosphate)
   4 H+ + beta-D-fructose 1,6-bisphosphate + 0.220944 prot_standard → D-fructose 1,6-bisphosphate  (cytoplasm)

2. Fructose 6-phosphate conversions (beta-D-Fructose6-phosphate=>Fructose6-phosphate)
   beta-D-fructose 6-phosphate + 2.20944 prot_standard → D-fructose 6-phosphate  (cytoplasm)

3. Fructose conversions (beta-D-Fructose=>D-Fructose)
   beta-D-fructose + 2.20944 prot_standard → D-fructose  (cytoplasm)